# O-Antigen repeat unit biosynthesis - Corynebacterium glutamicum SCgG1
KEGG pathway cgs00542
Organism: Corynebacterium glutamicum SCgG1 (Prokaryotes > Bacteria > Actinomycetota > Corynebacterium)
Genes are placed on KEGG's reference pathway by orthology. The organism may not use every step.
Class: Metabolism > Glycan biosynthesis and metabolism

O-antigen is a repetitive glycan polymer synthesized as the most variable part in the lipopolysaccharide (LPS) biosynthesis (map00541). Structural diversity of O-antigen repeat units results from genetic diversity as summarized here for completely sequenced Escherichia coli genomes, many of which are for pathogenic strains.

## Genes
  C624_06840: hypothetical protein [K02851; EC 2.7.8.33, 2.7.8.35]
